eciSM966 (ecModels, model): Vitamin B6 metabolism
Organism: an organism that the file does not name
15 reactions and 6 genes.

reaction | equation | compartment | EC | gene rule | PMID
r_0950: D-glyceraldehyde 3-phosphate[c]+D-ribulose 5-phosphate[c]+L-glutamine[c]=>3 H2O[c]+L-glutamate[c]+phosphate[c]+pyridoxal 5-phosphate[c] | D-glyceraldehyde 3-phosphate + D-ribulose 5-phosphate + L-glutamine → H+ + 3 H2O + L-glutamate + phosphate + pyridoxal 5-phosphate | cytoplasm | - | SNO3 [KLMA_30726] | -
r_0946No1: Pyridoxine:NADP+ 4-oxidoreductase (No1) | NADP(+) + pyridoxine + 9.8155e-07 prot_W0T8A2 → H+ + NADPH + pyridoxal | cytoplasm | - | KLMA_30365 | -
arm_r_0944: ATP:pyridoxal 5'-phosphotransferase (arm) | ATP + pyridoxal → pmet_r_0944 | cytoplasm | - | BUD16 [KLMA_10714] or BUD17 [KLMA_30504] | -
r_0944No1: ATP:pyridoxal 5'-phosphotransferase (No1) | pmet_r_0944 + 2.1204e-06 prot_W0T6D2 → ADP + H+ + pyridoxal 5-phosphate | cytoplasm | - | BUD16 [KLMA_10714] | -
r_0944No2: ATP:pyridoxal 5'-phosphotransferase (No2) | pmet_r_0944 + 2.1204e-06 prot_W0TCI5 → ADP + H+ + pyridoxal 5-phosphate | cytoplasm | - | BUD17 [KLMA_30504] | -
arm_r_0947: Pyridoxine:oxygen oxidoreductase (deaminating) (arm) | oxygen + pyridoxine → pmet_r_0947 | cytoplasm | - | KLMA_70278 or PDX3 [KLMA_50241] | -
r_0947No1: Pyridoxine:oxygen oxidoreductase (deaminating) (No1) | pmet_r_0947 + 0.00039683 prot_W0TH29 → hydrogen peroxide + pyridoxal | cytoplasm | - | KLMA_70278 | -
r_0947No2: Pyridoxine:oxygen oxidoreductase (deaminating) (No2) | 0.00039683 prot_W0TBW9 + pmet_r_0947 → hydrogen peroxide + pyridoxal | cytoplasm | - | PDX3 [KLMA_50241] | -
arm_r_0948: ATP:pyridoxine 5'-phosphotransferase (arm) | ATP + pyridoxine → pmet_r_0948 | cytoplasm | - | BUD16 [KLMA_10714] or BUD17 [KLMA_30504] | -
r_0948No1: ATP:pyridoxine 5'-phosphotransferase (No1) | 2.2769e-06 prot_W0T6D2 + pmet_r_0948 → ADP + H+ + pyridoxine 5-phosphate | cytoplasm | - | BUD16 [KLMA_10714] | -
r_0945No1: Pyridoxine 5-phosphate:oxygen oxidoreductase (No1) | oxygen + pyridoxine 5-phosphate + 0.00039683 prot_W0TBW9 → hydrogen peroxide + pyridoxal 5-phosphate | cytoplasm | - | PDX3 [KLMA_50241] | -
r_0948No2: ATP:pyridoxine 5'-phosphotransferase (No2) | 2.2769e-06 prot_W0TCI5 + pmet_r_0948 → ADP + H+ + pyridoxine 5-phosphate | cytoplasm | - | BUD17 [KLMA_30504] | -
arm_r_0949: ATP:pyridoxal 5'-phosphotransferase (arm) | ATP + pyridoxamine → pmet_r_0949 | cytoplasm | - | BUD16 [KLMA_10714] or BUD17 [KLMA_30504] | -
r_0949No1: ATP:pyridoxal 5'-phosphotransferase (No1) | 2.1872e-06 prot_W0T6D2 + pmet_r_0949 → ADP + H+ + pyridoxamine 5-phosphate | cytoplasm | - | BUD16 [KLMA_10714] | -
r_0949No2: ATP:pyridoxal 5'-phosphotransferase (No2) | 2.1872e-06 prot_W0TCI5 + pmet_r_0949 → ADP + H+ + pyridoxamine 5-phosphate | cytoplasm | - | BUD17 [KLMA_30504] | -

Genes: SNO3, BUD16, BUD17, PDX3, KLMA_30365, KLMA_70278